EMBL GEMs Pirellula staleyi DSM 6068: Valine, leucine and isoleucine degradation
Organism: Pirellula staleyi DSM 6068
4 reactions and 2 genes.
The model file names no subsystems; reactions are grouped by the subsystem or pathway that their identifiers have in BiGG, VMH, KEGG or MetaCyc, so a group may be only a fragment of its pathway.

1. 2 Methylprop 2 enoyl CoA  2 Methylbut 2 enoyl CoA (ECOAH9ir), EC 4.2.1.17
   H2O + Trans-2-Methylbut-2-enoyl-CoA <-> (S)-3-Hydroxy-2-methylbutyryl-CoA  (cytosol)
   Genes: WP_012909051.1

2. 3 hydroxyacyl CoA dehydrogenase  2 Methylacetoacetyl CoA (HACD9), EC 1.1.1.35
   Nicotinamide adenine dinucleotide + (S)-3-Hydroxy-2-methylbutyryl-CoA <-> H+ + Nicotinamide adenine dinucleotide - reduced + 2-Methyl-3-acetoacetyl-CoA  (cytosol)

3. 2-Methylacetyl-CoA thiolase (MACCOAT), EC 2.3.1.9
   Coenzyme A + 2-Methyl-3-acetoacetyl-CoA -> Acetyl-CoA + Propanoyl-CoA  (cytosol)
   Genes: WP_012911379.1

4. 2-oxoisovalerate dehydrogenase (acylating; 3-methyl-2-oxopentanoate) (OIVD3), EC 1.2.1.25
   (S)-3-Methyl-2-oxopentanoate + Coenzyme A + Nicotinamide adenine dinucleotide -> CO2 + Nicotinamide adenine dinucleotide - reduced + 2-Methylbutanoyl-CoA  (cytosol)

Genes: WP_012909051.1, WP_012911379.1